Nitrogen metabolism in an organism or community that the file does not name
Subsystem of SRR9220241.asm1 (Gibbons-Lab/2021_microbiome_course_data), a genome-scale metabolic model of an organism or community that the file does not name. It holds 6 reactions and 4 genes.
The model file names no subsystems; reactions are grouped by the subsystem or pathway that their identifiers have in BiGG, VMH, KEGG or MetaCyc, so a group may be only a fragment of its pathway.

- Allantoin + H2O → Allantoate + H+ in the cytosol. Allantoinase (EC 3.5.2.5), encoded by k141_0_333.
- CO2 + H2O ⇌ Carbonic acid in the cytosol. Carboxylic acid dissociation, encoded by k141_18_21.
- 2 H+ [periplasm] + Nitrite [periplasm] + 3 Ubiquinol-8 [cytosol] → 2 H2O [periplasm] + Ammonium [periplasm] + 3 Ubiquinone-8 [cytosol]. Nitrite Reductase (Ubiquinole-8, periplasm), no gene assigned.
- H2O + 2 H+ + (-)-Ureidoglycolate → CO2 + Glyoxylate + 2 Ammonium in the cytosol. Ureidoglycolate hydrolase (EC 3.5.1.116, 3.5.3.19), no gene assigned.
- L-Glutamate + H2O + NAD+ ⇌ 2-Oxoglutarate + 2 H+ + NADH + Ammonia in the cytosol. Glutamate dehydrogenase (NAD) (EC 1.4.1.2, 1.4.1.3, 1.4.1.4), encoded by k141_18_15.
- 2-Oxoglutarate + 2 Reduced ferredoxin + L-Glutamine + 2 H+ → 2 Oxidized ferredoxin + 2 L-Glutamate in the cytosol. L-glutamate ferredoxin oxidoreductase (EC 1.4.7.1), encoded by k141_0_321.

Genes: k141_0_333, k141_18_15, k141_0_321, k141_18_21